GintestinalisAssemblageBGS_B (maureencarey/paradigm): Methylglyoxal Metabolism
Organism: an organism or community that the file does not name
3 reactions and 6 genes.
The model file names no subsystems; reactions are grouped by the subsystem or pathway that their identifiers have in BiGG, VMH, KEGG or MetaCyc, so a group may be only a fragment of its pathway.

- H+ + Methylglyoxal + NADPH => L-Lactaldehyde + NADP+ in the cytosol. L-Lactaldehyde:NADP+ 1-oxidoreductase (EC 1.2.1.49, 1.1.1.283), encoded by GSB_9008-t26_1-p1. Rhea 21751, 21748; KEGG R02260; MetaNetX MNXR101010.
- H2O + (R)-S-Lactoylglutathione => Reduced glutathione + H+ + D-Lactate in the cytosol. Hydroxyacylglutathione hydrolase (EC 3.1.2.6), encoded by GSB_8913-t26_1-p1. Rhea 25248, 25247; KEGG R01736; MetaNetX MNXR100353.
- H+ + Methylglyoxal + NADPH => Acetol cytosol + NADP+ in the cytosol. Aldose reductase (methylglyoxal) (EC 1.1.1.-), encoded by GSB_151884-t26_1-p1 or GSB_153001-t26_1-p1 or GSB_155545-t26_1-p1 or GSB_7260-t26_1-p1 or GSB_9008-t26_1-p1. Rhea 27988, 27989; KEGG R02528; MetaNetX MNXR95788.